Glycolysis/gluconeogenesis in Eubacterium hallii L2-7
Subsystem of AGORA 1.03 Eubacterium hallii L2-7, a genome-scale metabolic model of Eubacterium hallii L2-7. It holds 24 reactions and 33 genes.

reaction | equation | compartment | EC | gene rule | PMID
Enolase | D-Glycerate 2-phosphate <-> H2O + Phosphoenolpyruvate | cytosol | 4.2.1.11 | g.1364.peg.881 or g.1364.peg.1986 | -
Pyruvate Kinase | ADP + H+ + Phosphoenolpyruvate -> ATP + pyruvate | cytosol | 2.7.1.40 | g.1364.peg.1634 or g.1364.peg.1295 | -
L-Lactate Dehydrogenase | (S)-lactate + NAD+ <-> H+ + NADH + pyruvate | cytosol | 1.1.1.27 | (g.1364.peg.140 or g.1364.peg.1888 or g.1364.peg.1706 or g.1364.peg.738) or (g.1364.peg.738 or g.1364.peg.1706 or g.1364.peg.1888 or g.1364.peg.140) | -
Pyruvate,phosphate dikinase. | ATP + phosphate + pyruvate -> AMP + H+ + Phosphoenolpyruvate + Diphosphate | cytosol | 2.7.9.1 | g.1364.peg.2492 | -
fructose-1-phosphate kinase | ATP + D-Fructose 1-phosphate -> ADP + D-Fructose 1,6-bisphosphate + H+ | cytosol | 2.7.1.56 | (g.1364.peg.1805 and unknown gene) or g.1364.peg.2587 | -
Fructose-Bisphosphate Aldolase | D-Fructose 1,6-bisphosphate <-> Dihydroxyacetone phosphate + Glyceraldehyde 3-phosphate | cytosol | 4.1.2.13 | g.1364.peg.416 or g.1364.peg.822 | -
Triose-Phosphate Isomerase | Dihydroxyacetone phosphate <-> Glyceraldehyde 3-phosphate | cytosol | 5.3.1.1 | g.1364.peg.1327 or g.1364.peg.2337 | -
Glyceraldehyde-3-Phosphate Dehydrogenase | Glyceraldehyde 3-phosphate + NAD+ + phosphate <-> 3-Phospho-D-glyceroyl phosphate + H+ + NADH | cytosol | 1.2.1.12, 1.2.1.59 | g.1364.peg.1008 | -
Acylphosphatase | 3-Phospho-D-glyceroyl phosphate + H2O -> 3-Phospho-D-glycerate + H+ + phosphate | cytosol | 3.6.1.7 | g.1364.peg.2286 | -
Phosphoglycerate Kinase | 3-Phospho-D-glycerate + ATP <-> 3-Phospho-D-glyceroyl phosphate + ADP | cytosol | 2.7.2.3 | g.1364.peg.1491 | -
Diphosphoglyceromutase | 3-Phospho-D-glyceroyl phosphate <-> 2,3-bisphosphonato-D-glycerate(5-) + H+ | cytosol | 5.4.2.4 | g.1364.peg.260 | -
Phosphoglycerate Mutase | D-Glycerate 2-phosphate <-> 3-Phospho-D-glycerate | cytosol | 5.4.2.1, 5.4.2.11, 5.4.2.12 | (g.1364.peg.1985 or g.1364.peg.366) or g.1364.peg.1658 | -
Fructose-Bisphosphatase | D-Fructose 1,6-bisphosphate + H2O -> D-Fructose 6-phosphate + phosphate | cytosol | 3.1.3.11 | g.1364.peg.321 or (g.1364.peg.1125 or g.1364.peg.27) | -
beta-D-Glucose 6-phosphate ketol-isomerase | beta-D-glucose 6-phosphate <-> D-Fructose 6-phosphate | cytosol | 5.3.1.9 | g.1364.peg.651 | -
Phosphofructokinase | ATP + D-Fructose 6-phosphate -> ADP + D-Fructose 1,6-bisphosphate + H+ | cytosol | 2.7.1.11 | g.1364.peg.1528 or g.1364.peg.2536 | -
Glucose-6-Phosphate Isomerase | D-Glucose 6-phosphate <-> D-Fructose 6-phosphate | cytosol | 5.3.1.9 | g.1364.peg.651 | -
aldose 1-epimerase (glucose), reversible | beta D-glucose <-> D-glucose | cytosol | - | g.1364.peg.604 | -
Hexokinase (D-Glucose:ATP) | ATP + D-glucose -> ADP + D-Glucose 6-phosphate + H+ | cytosol | 2.7.1.1, 2.7.1.2 | g.1364.peg.1541 | -
alpha-D-Glucose 6-phosphate ketol-isomerase | D-Glucose 6-phosphate <-> beta-D-glucose 6-phosphate | cytosol | 5.1.3.15, 5.3.1.9 | g.1364.peg.651 | -
Phosphoglucomutase | D-Glucose 1-phosphate <-> D-Glucose 6-phosphate | cytosol | 5.4.2.2, 5.4.2.5, 5.4.2.8 | - | -
glucose-1-phosphate adenylyltransferase | ATP + D-Glucose 1-phosphate + H+ -> ADP alpha-D-glucoside(2-) + Diphosphate | cytosol | 2.7.7.27 | unknown gene and (g.1364.peg.1280 or g.1364.peg.1081) | -
ATPD-glucose 6-phosphotransferase | ATP + beta D-glucose -> ADP + beta-D-glucose 6-phosphate + H+ | cytosol | - | g.1364.peg.1541 | -
Phosphoenolpyruvate Carboxykinase (GTP) | GTP + Oxaloacetate -> CO2 + GDP + Phosphoenolpyruvate | cytosol | - | g.1364.peg.1919 | -
Phosphofructokinase | ATP + D-Tagatose 6-phosphate -> ADP + H+ + D-Tagatose 1,6-biphosphate | cytosol | 2.7.1.11, 2.7.1.144, 2.7.1.56 | (unknown gene and g.1364.peg.1805) or (g.1364.peg.1528 or g.1364.peg.2536) or g.1364.peg.2587 | -

Genes: g.1364.peg.2286, g.1364.peg.260, g.1364.peg.881, g.1364.peg.1986, g.1364.peg.416, g.1364.peg.822, g.1364.peg.321, g.1364.peg.1125, g.1364.peg.27, g.1364.peg.1805, g.1364.peg.2587, g.1364.peg.651, g.1364.peg.604, g.1364.peg.1008, g.1364.peg.1280, g.1364.peg.1081, g.1364.peg.1541, g.1364.peg.140, g.1364.peg.1888, g.1364.peg.1706, g.1364.peg.738, g.1364.peg.1919, g.1364.peg.1528, g.1364.peg.2536, g.1364.peg.1491, g.1364.peg.1985, g.1364.peg.366, g.1364.peg.1658, g.1364.peg.2492, g.1364.peg.1634, g.1364.peg.1295, g.1364.peg.1327, g.1364.peg.2337